Cardiolipin Biosynthesis CL(a-13:0/a-17:0/i-17:0/i-18:0)[rac] (SMP0546173)

Organism: Bos taurus
Category: Metabolite Pathway / Metabolic
Propagated by homology from SMP0366417

Description:
Cardiolipin (CL) is an important component of the inner mitochondrial membrane where it constitutes about 20% of the total lipid composition. It is essential for the optimal function of numerous enzymes that are involved in mitochondrial energy metabolism (Wikipedia). Cardiolipin biosynthesis occurs mainly in the mitochondria, but there also exists an alternative synthesis route for CDP-diacylglycerol that takes place in the endoplasmic reticulum. This second route may supplement this pathway. All membrane-localized enzymes are coloured dark green in the image. First, dihydroxyacetone phosphate (or glycerone phosphate) from glycolysis is used by the cytosolic enzyme glycerol-3-phosphate dehydrogenase [NAD(+)] to synthesize sn-glycerol 3-phosphate. Second, the mitochondrial outer membrane enzyme glycerol-3-phosphate acyltransferase esterifies an acyl-group to the sn-1 position of sn-glycerol 3-phosphate to form 1-acyl-sn-glycerol 3-phosphate (lysophosphatidic acid or LPA). Third, the enzyme 1-acyl-sn-glycerol-3-phosphate acyltransferase converts LPA into phosphatidic acid (PA or 1,2-diacyl-sn-glycerol 3-phosphate) by esterifying an acyl-group to the sn-2 position of the glycerol backbone. PA is then transferred to the inner mitochondrial membrane to continue cardiolipin synthesis. Fourth, magnesium-dependent phosphatidate cytidylyltransferase catalyzes the conversion of PA into CDP-diacylglycerol. Fifth, CDP-diacylglycerol--glycerol-3-phosphate 3-phosphatidyltransferase synthesizes phosphatidylglycerophosphate (PGP). Sixth, phosphatidylglycerophosphatase and protein-tyrosine phosphatase dephosphorylates PGP to form phosphatidylglycerol (PG). Last, cardiolipin synthase catalyzes the synthesis of cardiolipin by transferring a phosphatidyl group from a second CDP-diacylglycerol to PG. It requires a divalent metal cation cofactor.

Reactions among these elements:
1. Dihydroxyacetone phosphate + NADH => Glycerol 3-phosphate + NAD; catalysed by Glycerol-3-phosphate dehydrogenase [NAD(+)], cytoplasmic (GPD1)
2. Anteisotridecanoyl-CoA + Glycerol 3-phosphate => Coenzyme A + LysoPA(a-13:0/0:0); catalysed by Glycerol-3-phosphate acyltransferase
3. LysoPA(a-13:0/0:0) + Anteisoheptadecanoyl-CoA => PA(a-13:0/a-17:0) + Coenzyme A; catalysed by 1-Acyl-sn-glycerol-3-phosphate acyltransferase epsilon
4. Cytidine triphosphate + PA(a-13:0/a-17:0) => Pyrophosphate + CDP-DG(a-13:0/a-17:0); catalysed by Phosphatidate cytidylyltransferase 2
5. CDP-DG(a-13:0/a-17:0) + Glycerol 3-phosphate => PGP(a-13:0/a-17:0) + Cytidine monophosphate; catalysed by CDP-diacylglycerol--glycerol-3-phosphate 3-phosphatidyltransferase, mitochondrial

Proteins:
Glycerol-3-phosphate dehydrogenase [NAD(+)], cytoplasmic (GPD1, Q5EA88); Glycerol-3-phosphate dehydrogenase [NAD(+)], cytoplasmic (GPD1, Q2HJE6); Phosphatidate cytidylyltransferase 2 (CDS2, A0JNC1); CDP-diacylglycerol--glycerol-3-phosphate 3-phosphatidyltransferase, mitochondrial (PGS1, Q2KJ28); Glycerol-3-phosphate acyltransferase; 1-Acyl-sn-glycerol-3-phosphate acyltransferase epsilon; Phosphatidylglycerophosphatase and protein-tyrosine phosphatase 1; Cardiolipin synthase

Genes in the diagram:
GPAM, AGPAT4, PTPMT1, CRLS1

Metabolites:
Anteisoheptadecanoyl-CoA; Anteisotridecanoyl-CoA; CDP-DG(a-13:0/a-17:0); CDP-DG(i-17:0/i-18:0); Coenzyme A; Cytidine monophosphate; Cytidine triphosphate; Dihydroxyacetone phosphate; Glycerol 3-phosphate; Hydrogen Ion; LysoPA(a-13:0/0:0); NAD; NADH; PA(a-13:0/a-17:0); PG(16:0/16:0); PGP(a-13:0/a-17:0); Phosphate; Pyrophosphate; Water

References:
PMID 16305752, PMID 16276094, PMID 19393038